beta-Lactam resistance - Chelativorans sp. BNC1
KEGG pathway mes01501
Organism: Chelativorans sp. BNC1 (Prokaryotes > Bacteria > Alphaproteobacteria > Chelativorans)
Genes are placed on KEGG's reference pathway by orthology. The organism may not use every step.
Class: Human Diseases > Drug resistance: antimicrobial

## Interactions and regulation (reference wiring, genes placed by orthology)
  Meso_2215 [penP] inhibits beta-Lactam antibiotics.
  beta-Lactam antibiotics inhibits Meso_0883 [mrcA] group (Meso_0883 [mrcA], Meso_1431 [mrcA], Meso_1708 [mrcA], Meso_3986 [mrcA]), Meso_2013 [ftsI] and the complex of Meso_2286 [acrB]/Meso_2618 [acrB]/Meso_2796 [acrB] + Meso_2287 [acrA]/Meso_2619 [acrA]/Meso_2795 [acrA] + Meso_1569 [tolC].
  beta-Lactam antibiotics indirectly activates Meso_0038 [oppA] group (Meso_0038 [oppA], Meso_0037 [oppB], Meso_0036 [oppC], Meso_0035 [oppF]).
  Meso_0038 [oppA] group indirectly activates Meso_1810 [nagZ].
  Meso_2500 [bla2] inhibits beta-Lactam antibiotics.

## Genes
  Meso_1810: glycoside hydrolase, family 3-like protein [K01207; EC 3.2.1.52]
  Meso_0038: extracellular solute-binding protein, family 5 [K15580]
  Meso_0037: binding-protein-dependent transport systems inner membrane component [K15581]
  Meso_0036: binding-protein-dependent transport systems inner membrane component [K15582]
  Meso_0035: ABC transporter related protein [K10823, K15583]
  Meso_2215: beta-lactamase [K17836; EC 3.5.2.6]
  Meso_2287: efflux transporter, RND family, MFP subunit [K03585]
  Meso_2619: efflux transporter, RND family, MFP subunit [K03585]
  Meso_2795: efflux transporter, RND family, MFP subunit [K03585]
  Meso_2286: acriflavin resistance protein [K18138]
  Meso_2618: acriflavin resistance protein [K18138]
  Meso_2796: acriflavin resistance protein [K18138]
  Meso_1569: type I secretion outer membrane protein, TolC family [K12340]
  Meso_0883: penicillin-binding protein, 1A family [K05366; EC 2.4.99.28, 3.4.16.4]
  Meso_1431: glycosyl transferase, family 51 [K05366; EC 2.4.99.28, 3.4.16.4]
  Meso_1708: penicillin-binding protein, 1A family [K05366; EC 2.4.99.28, 3.4.16.4]
  Meso_3986: penicillin-binding protein, 1A family [K05366; EC 2.4.99.28, 3.4.16.4]
  Meso_2013: penicillin-binding protein, transpeptidase [K03587; EC 3.4.16.4]
  Meso_2500: beta-lactamase-like protein [K17837; EC 3.5.2.6]
